One subsystem of output_pathwaytools_LF82 (PaulineGHG/aucomana), a genome-scale metabolic model of an organism or community that the file does not name: 7 reactions and 7 genes.

1. 1-deoxy-D-xylulose-5-phosphate synthase
   H+ + pyruvate + D-glyceraldehyde 3-phosphate → 1-deoxy-D-xylulose 5-phosphate + CO2  (cytosol)
   Genes: LF82_0536

2. Pyridoxine 5'-phosphate synthase
   1-deoxy-D-xylulose 5-phosphate + 3-amino-1-hydroxyacetone 1-phosphate → H+ + pyridoxine 5'-phosphate + phosphate + 2 H2O  (cytosol)
   Genes: LF82_1608

3. Pyridoxamine 5'-phosphate oxidase
   dioxygen + pyridoxine 5'-phosphate → hydrogen peroxide + pyridoxal 5'-phosphate  (cytosol)
   Genes: LF82_1607

4. D-erythrose-4-phosphate dehydrogenase
   D-erythrose 4-phosphate + NAD+ + H2O → 4-phospho-D-erythronate + NADH + 2 H+  (cytosol)
   Genes: LF82_0573

5. Erythronate-4-phosphate dehydrogenase
   NAD+ + 4-phospho-D-erythronate → H+ + (3R)-3-hydroxy-2-oxo-4 phosphooxybutanoate + NADH  (cytosol)
   Genes: LF82_1606

6. Phosphoserine aminotransferase
   4-phosphooxy-L-threonine + 2-oxoglutarate ⇌ (3R)-3-hydroxy-2-oxo-4 phosphooxybutanoate + L-glutamate  (cytosol)
   Genes: LF82_2117

7. 4-hydroxythreonine-4-phosphate dehydrogenase
   4-phosphooxy-L-threonine + NAD+ → 3-amino-1-hydroxyacetone 1-phosphate + CO2 + NADH  (cytosol)
   Genes: LF82_1605

Genes: LF82_0536, LF82_0573, LF82_1606, LF82_1608, LF82_1607, LF82_2117, LF82_1605

Subsystem: pyridoxal 5'-phosphate biosynthesis I